One subsystem of EDA (YiannisVasilas/Project), a genome-scale metabolic model of an organism or community that the file does not name: 5 reactions and 21 genes.
The model file names no subsystems; reactions are grouped by the subsystem or pathway that their identifiers have in BiGG, VMH, KEGG or MetaCyc, so a group may be only a fragment of its pathway.

reaction | equation | compartment | EC | gene rule | PMID
bifunctional proline dehydrogenase/pyrroline-5-carboxylate dehydrogenase | L-erythro-4-Hydroxyglutamate + 3 H + NADPH ⇌ L-4-Hydroxyglutamatesemialdehyde + H2O + NADP | cytosol | 1.2.1, 1.2.1.88 | - | -
ribulose bisophosphate carboxylase | Oxygen + D-Ribulose1,5-bisphosphate → 2-Phosphoglycolate + 3-Phospho-D-glycerate + 2 H | cytosol | 1.13.11, 4.1.1.39 | 107_28 or 112_127 or 107_29 | -
phosphoglycolate phosphatase | 2-Phosphoglycolate + H2O → Glycolate + Orthophosphate | cytosol | 3.1.3.18 | 68_7 or 107_25 or 107_26 or 132_15 or 107_98 or 127_102 or 131_64 or 111_220 | -
2-hydroxyacid dehydrogenase | Glycolate + NADP ⇌ Glyoxylate + H + NADPH | cytosol | 1.1.1.79 | 144_9 or 120_37 or 133_35 or 112_33 or 109_100 or 107_100 or 71_43 or 109_95 | -
bifunctional 5,10-methylene-tetrahydrofolate dehydrogenase/5,10-methylene-tetrahydrofolate cyclohydrolase | H2O + 5,10-Methenyltetrahydrofolate ⇌ 10-Formyltetrahydrofolate + H | cytosol | 1.5.1.15, 3.5.4.9 | 73_55 or 73_53 | -

Genes: 107_28, 112_127, 107_29, 68_7, 107_25, 107_26, 132_15, 107_98, 127_102, 131_64, 111_220, 73_55, 73_53, 144_9, 120_37, 133_35, 112_33, 109_100, 107_100, 71_43, 109_95

Subsystem: Glyoxylate Metabolism